Phenylalanine metabolism in Robinsoniella nov ERR2221391
Subsystem of AGORA2 Robinsoniella nov ERR2221391, a genome-scale metabolic model of Robinsoniella nov ERR2221391, version 2.01. It holds 11 reactions and 15 genes.

1. 3-deoxy-D-arabino-heptulosonate 7-phosphate synthetase, EC 4.1.2.15
   D-Erythrose 4-phosphate + Water + Phosphoenolpyruvate => 2-Dehydro-3-deoxy-D-arabino-heptonate 7-phosphate + hydrogenphosphate  (cytosol)
   Genes: ERR2221391.contigs.RAST.CDS.680 and unknown gene and ERR2221391.contigs.RAST.CDS.908
   MetaNetX MNXR1486

2. 3-dehydroquinate synthase, EC 4.2.3.4
   2-Dehydro-3-deoxy-D-arabino-heptonate 7-phosphate => 3-Dehydroquinate + hydrogenphosphate  (cytosol)
   Genes: ERR2221391.contigs.RAST.CDS.3255
   MetaNetX MNXR1594

3. 3-dehydroquinate dehydratase, irreversible, EC 4.2.1.10
   3-Dehydroquinate => 3-Dehydroshikimate + Water  (cytosol)
   Genes: ERR2221391.contigs.RAST.CDS.86
   MetaNetX MNXR55233

4. shikimate dehydrogenase, EC 1.1.1.25
   3-Dehydroshikimate + proton + Nicotinamide adenine dinucleotide phosphate - reduced <=> Nicotinamide adenine dinucleotide phosphate + Shikimate  (cytosol)
   Genes: ERR2221391.contigs.RAST.CDS.88
   MetaNetX MNXR55917

5. shikimate kinase, EC 2.7.1.71
   ATP + Shikimate => ADP + proton + Shikimate 5-phosphate  (cytosol)
   Genes: ERR2221391.contigs.RAST.CDS.87 or ERR2221391.contigs.RAST.CDS.2976
   MetaNetX MNXR4842

6. 3-phosphoshikimate 1-carboxyvinyltransferase, EC 2.5.1.19
   Phosphoenolpyruvate + Shikimate 5-phosphate <=> 5-O-(1-Carboxyvinyl)-3-phosphoshikimate + hydrogenphosphate  (cytosol)
   Genes: ERR2221391.contigs.RAST.CDS.906
   MetaNetX MNXR4464

7. chorismate synthase, EC 4.2.3.5
   5-O-(1-Carboxyvinyl)-3-phosphoshikimate => chorismate + hydrogenphosphate  (cytosol)
   Genes: ERR2221391.contigs.RAST.CDS.2914
   MetaNetX MNXR1160

8. 4-hydroxy-2-oxopentanoate aldolase, EC 4.1.3.39
   4-Hydroxy-2-oxopentanoate => Acetaldehyde + Pyruvate  (cytosol)
   Genes: ERR2221391.contigs.RAST.CDS.21 or ERR2221391.contigs.RAST.CDS.37 or ERR2221391.contigs.RAST.CDS.95
   MetaNetX MNXR2997

9. L-arogenate:2-oxoglutarate aminotransferase, EC 2.6.1.57
   L-Arogenate + Oxaloacetate <=> L-aspartate + Prephenate  (cytosol)
   Genes: ERR2221391.contigs.RAST.CDS.2767
   MetaNetX MNXR8691

10. prephenate dehydratase, EC 4.2.1.51
   proton + Prephenate => Carbon dioxide + Water + keto-phenylpyruvate  (cytosol)
   Genes: ERR2221391.contigs.RAST.CDS.494
   MetaNetX MNXR4404

11. Phenylalanine Transaminase, EC 2.6.1.1, 2.6.1.42, 2.6.1.5, 2.6.1.57, 2.6.1.58, 2.6.1.9
   2-Oxoglutarate + L-phenylalanine <=> L-glutamate + keto-phenylpyruvate  (cytosol)
   Genes: ERR2221391.contigs.RAST.CDS.2767 or (unknown gene and ERR2221391.contigs.RAST.CDS.2768)
   Rhea 25155; KEGG R00694; MetaNetX MNXR102631

Genes: ERR2221391.contigs.RAST.CDS.2914, ERR2221391.contigs.RAST.CDS.680, ERR2221391.contigs.RAST.CDS.908, ERR2221391.contigs.RAST.CDS.3255, ERR2221391.contigs.RAST.CDS.86, ERR2221391.contigs.RAST.CDS.21, ERR2221391.contigs.RAST.CDS.37, ERR2221391.contigs.RAST.CDS.95, ERR2221391.contigs.RAST.CDS.2767, ERR2221391.contigs.RAST.CDS.2768, ERR2221391.contigs.RAST.CDS.494, ERR2221391.contigs.RAST.CDS.906, ERR2221391.contigs.RAST.CDS.88, ERR2221391.contigs.RAST.CDS.87, ERR2221391.contigs.RAST.CDS.2976